A KEGG organism pathway
Organism: Kosakonia sp. MUSA4 (Prokaryotes > Bacteria > Enterobacteria > Kosakonia)
Genes are placed on KEGG's reference pathway by orthology. The organism may not use every step.

Reaction sequence 1:
(1) ADP => dADP. dADP + Thioredoxin disulfide + H2O <=> Thioredoxin + ADP (R02017, EC 1.17.4.1). Catalysed by ribonucleoside-diphosphate reductase alpha chain: C0557_17190, C0557_19810; ribonucleoside-diphosphate reductase beta chain: C0557_17195, nrdF (C0557_19815).
(2) dADP <=> dATP. ATP + dADP <=> ADP + dATP (R01137, EC 2.7.4.6). Catalysed by nucleoside-diphosphate kinase: C0557_18690.
(3) New starting compound: GDP => dGDP. dGDP + Thioredoxin disulfide + H2O <=> GDP + Thioredoxin (R02019, EC 1.17.4.1). Catalysed by ribonucleoside-diphosphate reductase alpha chain: C0557_17190, C0557_19810; ribonucleoside-diphosphate reductase beta chain: C0557_17195, nrdF.
(4) dGDP <=> dGTP. ATP + dGDP <=> ADP + dGTP (R01857, EC 2.7.4.6). Catalysed by nucleoside-diphosphate kinase: C0557_18690.
(5) New starting compound: CDP => dCDP. dCDP + Thioredoxin disulfide + H2O <=> Thioredoxin + CDP (R02024, EC 1.17.4.1). Catalysed by ribonucleoside-diphosphate reductase alpha chain: C0557_17190, C0557_19810; ribonucleoside-diphosphate reductase beta chain: C0557_17195, nrdF.
(6) dCDP <=> dCTP. ATP + dCDP <=> ADP + dCTP (R02326, EC 2.7.4.6). Catalysed by nucleoside-diphosphate kinase: C0557_18690.
(7) New starting compound: UDP <=> dUDP. dUDP + Thioredoxin disulfide + H2O <=> Thioredoxin + UDP (R02018, EC 1.17.4.1). Catalysed by ribonucleoside-diphosphate reductase alpha chain: C0557_17190, C0557_19810; ribonucleoside-diphosphate reductase beta chain: C0557_17195, nrdF.
(8) dUDP <=> dUTP. ATP + dUDP <=> ADP + dUTP (R02331, EC 2.7.4.6). Catalysed by nucleoside-diphosphate kinase: C0557_18690.

Reaction sequence 2:
(1) UDP <=> dUDP. Reaction R02018 (C0557_17190, C0557_19810, C0557_17195, nrdF), as in step 7 of reaction sequence 1.
(2) dUDP <=> dUTP. Reaction R02331 (C0557_18690), as in step 8 of reaction sequence 1.
(3) dUTP => dUMP. dUTP + H2O <=> dUMP + Diphosphate (R02100, EC 3.6.1.23). Catalysed by dUTP diphosphatase: C0557_25685.
(4) dUMP => dTMP. dUMP + 5,10-Methylenetetrahydrofolate <=> Dihydrofolate + dTMP (R02101, EC 2.1.1.45). Catalysed by thymidylate synthase: C0557_20940.
(5) dTMP => dTDP. ATP + dTMP <=> ADP + dTDP (R02094, EC 2.7.4.9). Catalysed by dTMP kinase: C0557_09255.
(6) dTDP <=> dTTP. ATP + dTDP <=> ADP + dTTP (R02093, EC 2.7.4.6). Catalysed by nucleoside-diphosphate kinase: C0557_18690.

Reaction sequence 3:
(1) IMP => Xanthosine 5'-phosphate. IMP + NAD+ + H2O <=> Xanthosine 5'-phosphate + NADH + H+ (R01130, EC 1.1.1.205). Catalysed by IMP dehydrogenase: C0557_18630.
(2) Xanthosine 5'-phosphate => GMP. ATP + Xanthosine 5'-phosphate + Ammonia <=> AMP + Diphosphate + GMP (R01230, EC 6.3.5.2). Catalysed by GMP synthase (glutamine-hydrolysing): C0557_01945, C0557_14215, guaA (C0557_18625), C0557_23205. Alternatively: ATP + Xanthosine 5'-phosphate + L-Glutamine + H2O <=> AMP + Diphosphate + GMP + L-Glutamate (R01231, EC 6.3.5.2). Catalysed by GMP synthase (glutamine-hydrolysing): C0557_01945, C0557_14215, guaA, C0557_23205.
(3) GMP <=> GDP. ATP + GMP <=> ADP + GDP (R00332, EC 2.7.4.8). Catalysed by guanylate kinase: C0557_25730.
(4) GDP <=> GTP. ATP + GDP <=> ADP + GTP (R00330, EC 2.7.4.6). Catalysed by nucleoside-diphosphate kinase: C0557_18690.

Reaction sequence 4:
(1) UMP <=> UDP. ATP + UMP <=> ADP + UDP (R00158, EC 2.7.4.22). Catalysed by uridylate kinase: C0557_03475.
(2) UDP <=> UTP. ATP + UDP <=> ADP + UTP (R00156, EC 2.7.4.6). Catalysed by nucleoside-diphosphate kinase: C0557_18690.
(3) UTP => CTP. ATP + UTP + Ammonia <=> ADP + Orthophosphate + CTP (R00571, EC 6.3.4.2). Catalysed by CTP synthase: pyrG (C0557_03810). Alternatively: ATP + UTP + L-Glutamine + H2O <=> ADP + Orthophosphate + CTP + L-Glutamate (R00573, EC 6.3.4.2). Catalysed by CTP synthase: pyrG.
(4) CTP <=> CDP. ATP + CDP <=> ADP + CTP (R00570, EC 2.7.4.6). Catalysed by nucleoside-diphosphate kinase: C0557_18690.

Reaction sequence 5:
(1) IMP => N6-(1,2-Dicarboxyethyl)-AMP. GTP + IMP + L-Aspartate <=> GDP + Orthophosphate + N6-(1,2-Dicarboxyethyl)-AMP (R01135, EC 6.3.4.4). Catalysed by adenylosuccinate synthase: purA (C0557_01140).
(2) N6-(1,2-Dicarboxyethyl)-AMP => AMP. N6-(1,2-Dicarboxyethyl)-AMP <=> Fumarate + AMP (R01083, EC 4.3.2.2). Catalysed by adenylosuccinate lyase: C0557_09480.
(3) AMP <=> ADP. ATP + AMP <=> 2 ADP (R00127, EC 2.7.4.3). Catalysed by adenylate kinase: C0557_05465.
(4) ADP <=> ATP. ATP + NDP <=> ADP + Nucleoside triphosphate (R00331, EC 2.7.4.6). Catalysed by nucleoside-diphosphate kinase: C0557_18690.

Reaction sequence 6 (genes listed for only part of it):
(1) AMP => IMP. Reaction R00181. No gene is listed for this step.
(2) IMP => Inosine. IMP + H2O <=> Inosine + Orthophosphate (R01126, EC 3.1.3.5, 3.1.3.-). Catalysed by 5'-nucleotidase: C0557_06945; 5'/3'-nucleotidase: surE (C0557_16890), C0557_20770; 5'-nucleotidase / UDP-sugar diphosphatase: ushA (C0557_05495); GMP/IMP 5'-nucleotidase: C0557_24405.
(3) From the substrate of step 1: AMP => Adenosine. AMP + H2O <=> Adenosine + Orthophosphate (R00183, EC 3.1.3.5). Catalysed by 5'-nucleotidase: C0557_06945; 5'/3'-nucleotidase: surE, C0557_20770; 5'-nucleotidase / UDP-sugar diphosphatase: ushA.
(4) Adenosine => Inosine. Adenosine + H2O <=> Inosine + Ammonia (R01560, EC 3.5.4.4). Catalysed by adenosine deaminase: C0557_10710; purine-nucleoside/S-methyl-5'-thioadenosine phosphorylase / adenosine deaminase: C0557_19015.
(5) Inosine <=> Hypoxanthine. Inosine + Orthophosphate <=> Hypoxanthine + alpha-D-Ribose 1-phosphate (R01863, EC 2.4.2.1). Catalysed by purine-nucleoside phosphorylase: deoD (C0557_02630); purine-nucleoside/S-methyl-5'-thioadenosine phosphorylase / adenosine deaminase: C0557_19015; purine/pyrimidine-nucleoside phosphorylase: C0557_04845.
(6) Hypoxanthine => Xanthine. Reaction R01768 or R01769. No gene is listed for this step.
(7) Xanthine => Urate. Reaction R02103 or R02107. No gene is listed for this step.

Reaction sequence 7 (genes listed for only part of it):
(1) GMP => Guanosine. GMP + H2O <=> Guanosine + Orthophosphate (R01227, EC 3.1.3.5, 3.1.3.-). Catalysed by 5'-nucleotidase: C0557_06945; 5'/3'-nucleotidase: surE, C0557_20770; 5'-nucleotidase / UDP-sugar diphosphatase: ushA; GMP/IMP 5'-nucleotidase: C0557_24405.
(2) Guanosine <=> Guanine. Guanosine + Orthophosphate <=> Guanine + alpha-D-Ribose 1-phosphate (R02147, EC 2.4.2.1). Catalysed by purine-nucleoside phosphorylase: deoD; purine-nucleoside/S-methyl-5'-thioadenosine phosphorylase / adenosine deaminase: C0557_19015; purine/pyrimidine-nucleoside phosphorylase: C0557_04845.
(3) Guanine => Xanthine. Guanine + H2O <=> Xanthine + Ammonia (R01676, EC 3.5.4.3). Catalysed by guanine deaminase: guaD (C0557_08620).
(4) Xanthine => Urate. Reaction R02103 or R02107. No gene is listed for this step.

Further reactions:
* AMP => Adenine. AMP + H2O <=> Adenine + D-Ribose 5-phosphate (R00182, EC 3.2.2.4). Catalysed by AMP nucleosidase: C0557_16040; pyrimidine/purine-5'-nucleotide nucleosidase: C0557_03740.
* Adenine <=> AMP. AMP + Diphosphate <=> Adenine + 5-Phospho-alpha-D-ribose 1-diphosphate (R00190, EC 2.4.2.7). Catalysed by adenine phosphoribosyltransferase: C0557_05435.
* Hypoxanthine => IMP. IMP + Diphosphate <=> Hypoxanthine + 5-Phospho-alpha-D-ribose 1-diphosphate (R01132, EC 2.4.2.8). Catalysed by hypoxanthine phosphoribosyltransferase: C0557_03290.
* GMP => IMP. IMP + Ammonia + NADP+ <=> GMP + NADPH + H+ (R01134, EC 1.7.1.7). Catalysed by GMP reductase: C0557_03175.
* dGTP => Deoxyguanosine. dGTP + H2O <=> Deoxyguanosine + Triphosphate (R01856, EC 3.1.5.1). Catalysed by dGTPase: C0557_03425.
* dGMP => Deoxyguanosine. dGMP + H2O <=> Deoxyguanosine + Orthophosphate (R01968, EC 3.1.3.5, 3.1.3.89). Catalysed by 5'-nucleotidase: C0557_06945; 5'/3'-nucleotidase: surE, C0557_20770; 5'-deoxynucleotidase: C0557_17385; 5'-nucleotidase / UDP-sugar diphosphatase: ushA.
* Deoxyguanosine <=> Guanine. Deoxyguanosine + Orthophosphate <=> Guanine + 2-Deoxy-D-ribose 1-phosphate (R01969, EC 2.4.2.1). Catalysed by purine-nucleoside phosphorylase: deoD.
* Guanine => GMP. GMP + Diphosphate <=> Guanine + 5-Phospho-alpha-D-ribose 1-diphosphate (R01229, EC 2.4.2.22, 2.4.2.8). Catalysed by hypoxanthine phosphoribosyltransferase: C0557_03290; xanthine phosphoribosyltransferase: C0557_03925.
* dGMP <=> dGDP. ATP + dGMP <=> ADP + dGDP (R02090, EC 2.7.4.8). Catalysed by guanylate kinase: C0557_25730.
* CMP => Cytosine. CMP + H2O <=> Cytosine + D-Ribose 5-phosphate (R00510, EC 3.2.2.10). Catalysed by pyrimidine/purine-5'-nucleotide nucleosidase: C0557_03740.
* Cytosine => Uracil. Cytosine + H2O <=> Uracil + Ammonia (R00974, EC 3.5.4.1). Catalysed by cytosine/creatinine deaminase: C0557_17660, C0557_24305.
* Uracil => UMP. UMP + Diphosphate <=> Uracil + 5-Phospho-alpha-D-ribose 1-diphosphate (R00966, EC 2.4.2.9). Catalysed by uracil phosphoribosyltransferase: C0557_18545.
* UMP => Uridine. UMP + H2O <=> Uridine + Orthophosphate (R00963, EC 3.1.3.5, 3.1.3.-). Catalysed by 5'-nucleotidase: C0557_06945; 5'/3'-nucleotidase: surE, C0557_20770; pyrimidine 5'-nucleotidase: C0557_02575; 5'-nucleotidase / UDP-sugar diphosphatase: ushA.
* Uridine => UMP. ATP + Uridine <=> ADP + UMP (R00964, EC 2.7.1.48). Catalysed by uridine kinase: C0557_16580.
* UMP => Uracil. UMP + H2O <=> Uracil + D-Ribose 5-phosphate (R12955, EC 3.2.2.10). Catalysed by pyrimidine/purine-5'-nucleotide nucleosidase: C0557_03740.
* Uridine => UMP. GTP + Uridine <=> GDP + UMP (R00968, EC 2.7.1.48). Catalysed by uridine kinase: C0557_16580.
* Uridine => Uracil. Uridine + H2O <=> Uracil + D-Ribose (R01080, EC 3.2.2.3, 3.2.2.8). Catalysed by non-specific riboncleoside hydrolase: C0557_02825.
* Uridine <=> Uracil. Uridine + Orthophosphate <=> Uracil + alpha-D-Ribose 1-phosphate (R01876, EC 2.4.2.2). Catalysed by purine/pyrimidine-nucleoside phosphorylase: C0557_04845.
* CMP => Cytidine. CMP + H2O <=> Cytidine + Orthophosphate (R00511, EC 3.1.3.5, 3.1.3.-). Catalysed by 5'-nucleotidase: C0557_06945; 5'/3'-nucleotidase: surE, C0557_20770; pyrimidine 5'-nucleotidase: C0557_02575; 5'-nucleotidase / UDP-sugar diphosphatase: ushA.
* Cytidine => CMP. ATP + Cytidine <=> ADP + CMP (R00513, EC 2.7.1.48). Catalysed by uridine kinase: C0557_16580.
* CMP <=> CDP. ATP + CMP <=> ADP + CDP (R00512, EC 2.7.4.25). Catalysed by CMP/dCMP kinase: C0557_08220.
* Cytidine => CMP. GTP + Cytidine <=> GDP + CMP (R00517, EC 2.7.1.48). Catalysed by uridine kinase: C0557_16580.
* Cytidine => Uridine. Cytidine + H2O <=> Uridine + Ammonia (R01878, EC 3.5.4.5). Catalysed by cytidine deaminase: C0557_16915.
* Cytidine => Cytosine. Cytidine + H2O <=> Cytosine + D-Ribose (R02137, EC 3.2.2.8). Catalysed by non-specific riboncleoside hydrolase: C0557_02825.
* Cytidine <=> Cytosine. Cytidine + Orthophosphate <=> Cytosine + alpha-D-Ribose 1-phosphate (R02296, EC 2.4.2.2). Catalysed by purine/pyrimidine-nucleoside phosphorylase: C0557_04845.
* dCTP => dCMP. dCTP + H2O <=> dCMP + Diphosphate (R01668, EC 3.6.1.65). Catalysed by (d)CTP diphosphatase: C0557_09795.
* dUMP => dUDP. ATP + dUMP <=> ADP + dUDP (R02098, EC 2.7.4.9). Catalysed by dTMP kinase: C0557_09255.
* dUMP => Deoxyuridine. dUMP + H2O <=> Deoxyuridine + Orthophosphate (R02102, EC 3.1.3.5, 3.1.3.89, 3.1.3.-). Catalysed by 5'-nucleotidase: C0557_06945; 5'/3'-nucleotidase: surE, C0557_20770; 5'-deoxynucleotidase: C0557_17385; pyrimidine 5'-nucleotidase: C0557_02575; 5'-nucleotidase / UDP-sugar diphosphatase: ushA.
* Deoxyuridine => dUMP. ATP + Deoxyuridine <=> ADP + dUMP (R02099, EC 2.7.1.21). Catalysed by thymidine kinase: C0557_13295.
* dCMP => Deoxycytidine. dCMP + H2O <=> Deoxycytidine + Orthophosphate (R01664, EC 3.1.3.5, 3.1.3.89, 3.1.3.-). Catalysed by 5'-nucleotidase: C0557_06945; 5'/3'-nucleotidase: surE, C0557_20770; 5'-deoxynucleotidase: C0557_17385; pyrimidine 5'-nucleotidase: C0557_02575; 5'-nucleotidase / UDP-sugar diphosphatase: ushA.
* dCMP <=> dCDP. ATP + dCMP <=> ADP + dCDP (R01665, EC 2.7.4.25). Catalysed by CMP/dCMP kinase: C0557_08220.
* Deoxycytidine => Deoxyuridine. Deoxycytidine + H2O <=> Deoxyuridine + Ammonia (R02485, EC 3.5.4.5). Catalysed by cytidine deaminase: C0557_16915.
* dCTP => dUTP. dCTP + H2O <=> dUTP + Ammonia (R02325, EC 3.5.4.13). Catalysed by dCTP deaminase: C0557_16575.
* dTMP => Thymidine. dTMP + H2O <=> Thymidine + Orthophosphate (R01569, EC 3.1.3.5, 3.1.3.89, 3.1.3.-). Catalysed by 5'-nucleotidase: C0557_06945; 5'/3'-nucleotidase: surE, C0557_20770; 5'-deoxynucleotidase: C0557_17385; pyrimidine 5'-nucleotidase: C0557_02575; 5'-nucleotidase / UDP-sugar diphosphatase: ushA.
* Thymidine => dTMP. ATP + Thymidine <=> ADP + dTMP (R01567, EC 2.7.1.21). Catalysed by thymidine kinase: C0557_13295.
* dTMP => Thymine. dTMP + H2O <=> Thymine + 2-Deoxy-D-ribose 1-phosphate (R12956, EC 3.2.2.10). Catalysed by pyrimidine/purine-5'-nucleotide nucleosidase: C0557_03740.
* Thymidine <=> Thymine. Thymidine + Orthophosphate <=> Thymine + 2-Deoxy-D-ribose 1-phosphate (R01570, EC 2.4.2.2, 2.4.2.4). Catalysed by thymidine phosphorylase: deoA (C0557_02620); purine/pyrimidine-nucleoside phosphorylase: C0557_04845.
* dTTP => dTMP. dTTP + H2O <=> dTMP + Diphosphate (R11323, EC 3.6.1.9, 3.6.1.-). Catalysed by nucleoside triphosphate diphosphatase: C0557_03805; nucleoside triphosphate pyrophosphatase: C0557_23735.
* Inosine <=> IMP. ATP + Inosine <=> ADP + IMP (R01131, EC 2.7.1.73). Catalysed by inosine kinase: C0557_05475.
* Adenosine <=> Adenine. Adenosine + Orthophosphate <=> Adenine + alpha-D-Ribose 1-phosphate (R01561, EC 2.4.2.1). Catalysed by purine-nucleoside phosphorylase: deoD; purine-nucleoside/S-methyl-5'-thioadenosine phosphorylase / adenosine deaminase: C0557_19015; purine/pyrimidine-nucleoside phosphorylase: C0557_04845.
* Xanthine => Xanthosine 5'-phosphate. Xanthosine 5'-phosphate + Diphosphate <=> Xanthine + 5-Phospho-alpha-D-ribose 1-diphosphate (R02142, EC 2.4.2.22, 2.4.2.8). Catalysed by hypoxanthine phosphoribosyltransferase: C0557_03290; xanthine phosphoribosyltransferase: C0557_03925.
* Xanthosine 5'-phosphate => Xanthosine. Xanthosine 5'-phosphate + H2O <=> Xanthosine + Orthophosphate (R02719, EC 3.1.3.5). Catalysed by 5'-nucleotidase: C0557_06945; 5'/3'-nucleotidase: surE, C0557_20770; 5'-nucleotidase / UDP-sugar diphosphatase: ushA.
* Xanthosine <=> Xanthine. Xanthosine + Orthophosphate <=> Xanthine + alpha-D-Ribose 1-phosphate (R02297, EC 2.4.2.1). Catalysed by purine-nucleoside phosphorylase: deoD; purine/pyrimidine-nucleoside phosphorylase: C0557_04845.
* ATP => AMP. ATP + H2O <=> AMP + Diphosphate (R00087, EC 3.6.1.9). Catalysed by nucleoside triphosphate diphosphatase: C0557_03805.
* ATP => dATP. ATP + Formate <=> dATP + CO2 + H2O (R11634, EC 1.1.98.6). Catalysed by ribonucleoside-triphosphate reductase (formate): C0557_01515.
* GTP => GMP. GTP + H2O <=> GMP + Diphosphate (R00426, EC 3.6.1.9). Catalysed by nucleoside triphosphate diphosphatase: C0557_03805.
* GTP => dGTP. GTP + Formate <=> dGTP + CO2 + H2O (R11633, EC 1.1.98.6). Catalysed by ribonucleoside-triphosphate reductase (formate): C0557_01515.
* UTP => UMP. UTP + H2O <=> UMP + Diphosphate (R00662, EC 3.6.1.9, 3.6.1.-). Catalysed by nucleoside triphosphate diphosphatase: C0557_03805; nucleoside triphosphate pyrophosphatase: C0557_23735; UTP pyrophosphatase: C0557_23065.
* UTP => dUTP. UTP + Formate <=> dUTP + CO2 + H2O (R11635, EC 1.1.98.6). Catalysed by ribonucleoside-triphosphate reductase (formate): C0557_01515.
* CTP => CMP. CTP + H2O <=> CMP + Diphosphate (R00515, EC 3.6.1.65, 3.6.1.9, 3.6.1.-). Catalysed by nucleoside triphosphate diphosphatase: C0557_03805; nucleoside triphosphate pyrophosphatase: C0557_23735; (d)CTP diphosphatase: C0557_09795.
* CTP => dCTP. CTP + Formate <=> dCTP + CO2 + H2O (R11636, EC 1.1.98.6). Catalysed by ribonucleoside-triphosphate reductase (formate): C0557_01515.
* Guanosine <=> GMP. ATP + Guanosine <=> ADP + GMP (R01228, EC 2.7.1.73). Catalysed by inosine kinase: C0557_05475.
* XTP => Xanthosine 5'-phosphate. XTP + H2O <=> Xanthosine 5'-phosphate + Diphosphate (R02720, EC 3.6.1.66). Catalysed by XTP/dITP diphosphohydrolase: C0557_21735.
* dIDP <=> dITP. ATP + dIDP <=> ADP + dITP (R03530, EC 2.7.4.6). Catalysed by nucleoside-diphosphate kinase: C0557_18690.
* dITP => 2'-Deoxyinosine 5'-phosphate. dITP + H2O <=> 2'-Deoxyinosine 5'-phosphate + Diphosphate (R03531, EC 3.6.1.66). Catalysed by XTP/dITP diphosphohydrolase: C0557_21735.
* 2'-Deoxyinosine 5'-phosphate => Deoxyinosine. 2'-Deoxyinosine 5'-phosphate + H2O <=> Deoxyinosine + Orthophosphate (R12958, EC 3.1.3.5, 3.1.3.89). Catalysed by 5'-nucleotidase: C0557_06945; 5'/3'-nucleotidase: surE, C0557_20770; 5'-deoxynucleotidase: C0557_17385; 5'-nucleotidase / UDP-sugar diphosphatase: ushA.
* Deoxyinosine <=> Hypoxanthine. Deoxyinosine + Orthophosphate <=> Hypoxanthine + 2-Deoxy-D-ribose 1-phosphate (R02748, EC 2.4.2.1). Catalysed by purine-nucleoside phosphorylase: deoD.
* XTP => XDP. XTP + H2O <=> XDP + Orthophosphate (R12589, EC 3.6.1.73). Catalysed by inosine/xanthosine triphosphatase: yjjX (C0557_02680).
* ITP => IDP. ITP + H2O <=> IDP + Orthophosphate (R00719, EC 3.6.1.73). Catalysed by inosine/xanthosine triphosphatase: yjjX.
* IDP <=> ITP. ATP + IDP <=> ADP + ITP (R00722, EC 2.7.4.6). Catalysed by nucleoside-diphosphate kinase: C0557_18690.
* dAMP <=> dADP. ATP + dAMP <=> ADP + dADP (R01547, EC 2.7.4.3). Catalysed by adenylate kinase: C0557_05465.
* dAMP => Deoxyadenosine. dAMP + H2O <=> Deoxyadenosine + Orthophosphate (R02088, EC 3.1.3.5, 3.1.3.89). Catalysed by 5'-nucleotidase: C0557_06945; 5'/3'-nucleotidase: surE, C0557_20770; 5'-deoxynucleotidase: C0557_17385; 5'-nucleotidase / UDP-sugar diphosphatase: ushA.
* Deoxyadenosine => Deoxyinosine. Deoxyadenosine + H2O <=> Deoxyinosine + Ammonia (R02556, EC 3.5.4.4). Catalysed by adenosine deaminase: C0557_10710.
* Deoxyadenosine <=> Adenine. Deoxyadenosine + Orthophosphate <=> Adenine + 2-Deoxy-D-ribose 1-phosphate (R02557, EC 2.4.2.1). Catalysed by purine-nucleoside phosphorylase: deoD.

Name of this pathway: Nucleotide metabolism - Kosakonia sp. MUSA4
KEGG pathway kou01232
Class: Pathway map

Modules complete in this genome:
* Adenine ribonucleotide biosynthesis, IMP => ADP,ATP (M00049)
* Guanine ribonucleotide biosynthesis, IMP => GDP,GTP (M00050)
* Pyrimidine ribonucleotide biosynthesis, UMP => UDP/UTP,CDP/CTP (M00052)
* Deoxyribonucleotide biosynthesis, ADP/GDP/CDP/UDP => dATP/dGTP/dCTP/dUTP (M00053)
* Pyrimidine deoxyribonucleotide biosynthesis, UDP => dTTP (M00938)
